One subsystem of AGORA2 Enterobacter cloacae subsp cloacae ATCC 13047, a genome-scale metabolic model of Enterobacter cloacae subsp cloacae ATCC 13047, version 2.01: 20 reactions and 28 genes.

1. ATP phosphoribosyltransferase, EC 2.4.2.17
   ATP + 5-Phospho-alpha-D-ribose 1-diphosphate => Diphosphate + 1-(5-Phosphoribosyl)-ATP  (cytosol)
   Genes: 716541.4.3503_1.peg
   MetaNetX MNXR68424

2. phosphoribosyl-ATP pyrophosphatase, EC 3.6.1.31
   H2O + 1-(5-Phosphoribosyl)-ATP => H+ + Diphosphate + 1-(5-Phosphoribosyl)-AMP  (cytosol)
   Genes: 716541.4.3510_5_4.peg
   MetaNetX MNXR4426

3. phosphoribosyl-AMP cyclohydrolase, EC 3.5.4.19
   H2O + 1-(5-Phosphoribosyl)-AMP => 1-(5-Phosphoribosyl)-5-[(5-phosphoribosylamino)methylideneamino]imidazole-4-carboxamide  (cytosol)
   Genes: 716541.4.3510_5_4.peg
   MetaNetX MNXR4424

4. 1-(5-phosphoribosyl)-5-[(5-phosphoribosylamino)methylideneamino)imidazole-4-carboxamide isomerase, EC 5.3.1.16
   1-(5-Phosphoribosyl)-5-[(5-phosphoribosylamino)methylideneamino]imidazole-4-carboxamide <=> 5-[(5-phospho-1-deoxyribulos-1-ylamino)methylideneamino]-1-(5-phosphoribosyl)imidazole-4-carboxamide  (cytosol)
   Genes: 716541.4.3508_6.peg
   MetaNetX MNXR4439

5. Imidazole-glycerol-3-phosphate synthase, EC 2.4.2.-
   L-glutamine + 5-[(5-phospho-1-deoxyribulos-1-ylamino)methylideneamino]-1-(5-phosphoribosyl)imidazole-4-carboxamide => 5-Amino-1-(5-Phospho-D-ribosyl)imidazole-4-carboxamide + D-erythro-1-(Imidazol-4-yl)glycerol 3-phosphate + L-glutamate + H+  (cytosol)
   Genes: 716541.4.3507_7.peg
   MetaNetX MNXR31741

6. imidazoleglycerol-phosphate dehydratase, EC 4.2.1.19
   D-erythro-1-(Imidazol-4-yl)glycerol 3-phosphate => H2O + 3-(Imidazol-4-yl)-2-oxopropyl phosphate  (cytosol)
   Genes: 716541.4.3506_11_8.peg
   MetaNetX MNXR3090

7. Histidinol-phosphate aminotransferase (EC 2.6.1.9)
   2-Oxoglutarate + L-Histidinol phosphate <=> L-glutamate + 3-(Imidazol-4-yl)-2-oxopropyl phosphate  (cytosol)
   Genes: 716541.4.3505_9.peg
   MetaNetX MNXR31722

8. histidinol-phosphatase, EC 3.1.3.15
   H2O + L-Histidinol phosphate => L-Histidinol + phosphate  (cytosol)
   Genes: 716541.4.3506_11_8.peg
   MetaNetX MNXR2969

9. histidinol dehydrogenase, EC 1.1.1.23
   H2O + L-Histidinol + 2 NAD+ => 3 H+ + L-histidine + 2 NADH  (cytosol)
   Genes: 716541.4.3504_15.peg
   MetaNetX MNXR2968

10. Histidase, EC 4.3.1.3
   L-histidine => Ammonium + Urocanate  (cytosol)
   Genes: YP_003613449.1 or ECL_02964
   MetaNetX MNXR83116

11. Urocanase, EC 4.2.1.49
   H2O + Urocanate => 4-Imidazolone-5-propanoate  (cytosol)
   Genes: (ECL_02965 or YP_003613450.1) or (YP_003614939.1 or YP_003611186.1 or YP_003612500.1)
   KEGG R02914; MetaNetX MNXR105150

12. Imidazolonepropionase, EC 3.5.2.7
   4-Imidazolone-5-propanoate + H2O => N-Formimidoyl-L-glutamate + H+  (cytosol)
   Genes: YP_003613453.1 or ECL_02968
   Rhea 23663; KEGG R02288; MetaNetX MNXR100896

13. formimidoylglutamase, EC 3.5.3.8
   N-Formimidoyl-L-glutamate + H2O + H+ => Formamide + L-glutamate  (cytosol)
   Genes: ECL_02967 or ECL_00264
   MetaNetX MNXR33152

14. Glutamate Formimidoyltransferase, EC 2.1.2.5, 4.3.1.4
   N-Formimidoyl-L-glutamate + H+ + 5,6,7,8-Tetrahydrofolate => 5-Formiminotetrahydrofolate + L-glutamate  (cytosol)
   Rhea 15100; KEGG R02287; MetaNetX MNXR100281

15. Histidine Decarboxylase, EC 4.1.1.22, 4.1.1.28
   H+ + L-histidine => CO2 + Histamine  (cytosol)
   Genes: ECL_05032 or YP_003615503.1
   Rhea 20843; KEGG R01167; MetaNetX MNXR100581

16. L-histidinol:NAD+ oxidoreductase
   L-Histidinol + NAD+ <=> H+ + L-Histidinal + NADH  (cytosol)
   Genes: (ECL_03340 or YP_003613823.1) or (YP_003613823.1 or ECL_03340)
   MetaNetX MNXR58251

17. L-histidinal:NAD+ oxidoreductase
   H2O + L-Histidinal + NAD+ => 2 H+ + L-histidine + NADH  (cytosol)
   Genes: (ECL_03340 or YP_003613823.1) or (YP_003613823.1 or ECL_03340)
   MetaNetX MNXR59227

18. Imidazole Acetaldeyde Dehydrogenase, EC 1.2.1.3
   H2O + imidazole-4-acetaldehyde + NAD+ => 2 H+ + imidazol-4-ylacetate + NADH  (cytosol)
   Genes: YP_003611241.1 or ECL_00728 or ECL_04253
   Rhea 31062; KEGG R04065; MetaNetX MNXR95745

19. iad[c] amidohydrolase, EC 3.5.1.4
   H2O + Indole-3-acetamide => indole-3-acetate + Ammonium  (cytosol)
   Genes: ECL_01052 or ECL_03069
   MetaNetX MNXR81679

20. N-Formyl-L-aspartate amidohydrolase
   H2O + N-Formyl-L-aspartate <=> L-aspartate + Formate  (cytosol)
   Genes: ECL_02466

Subsystem: Histidine metabolism